One subsystem of Gut microbiome atlas model msp_0055, a genome-scale metabolic model of Firmicutes bacterium CAG:65 / [Clostridium] sp. 2789STDY5608883 (metagenomic species pangenome msp_0055): 9 reactions.
The model file names no subsystems; reactions are grouped by the subsystem or pathway that their identifiers have in BiGG, VMH, KEGG or MetaCyc, so a group may be only a fragment of its pathway.

1. L-Tyrosine:2-oxoglutarate aminotransferase, EC 2.6.1.1, 2.6.1.1, 2.6.1.9, 2.6.1.5, 2.6.1.57, 2.6.1.9
   2-Oxoglutarate + L-Tyrosine <-> L-Glutamate + p-hydroxyphenylpyruvate  (cytosol)

2. Octaprenyl-hydroxybenzoate decarboxylase, EC 4.1.1.-
   H+ + 3-Octaprenyl-4-hydroxybenzoate -> CO2 + 2-Octaprenylphenol  (cytosol)

3. rxn03397, EC 2.1.1.-
   S-Adenosyl-L-methionine + 2-Octaprenyl-6-methoxy-1,4-benzoquinone -> S-Adenosyl-homocysteine + H+ + 2-Octaprenyl-3-methyl-6-methoxy-1,4-benzoquinone  (cytosol)

4. rxn04674, EC 2.1.1.-
   S-Adenosyl-L-methionine + Demethylphylloquinone -> S-Adenosyl-homocysteine + H+ + Vitamin K1  (cytosol)

5. s-adenosylmethione:2-demethylmenaquinol methyltransferase, EC 2.1.1.-
   S-Adenosyl-L-methionine + H+ + 2dmmq7 -> S-Adenosyl-homocysteine + mql7  (cytosol)

6. rxn07332, EC 2.1.1.-, 2.1.1.295
   S-Adenosyl-L-methionine + 2-Methyl-6-phytylquinol -> S-Adenosyl-homocysteine + H+ + 2,3-Dimethyl-5-phytylquinol  (cytosol)

7. rxn11642, EC 4.1.1.-
   CO2 + 2-Polyprenylphenol <-> H+ + 4-Hydroxy-3-polyprenylbenzoate  (cytosol)

8. 2-succinyl-5-enolpyruvyl-6-hydroxy-3-cyclohexene-1-carboxylate, EC 2.2.1.9
   2-Oxoglutarate + H+ + Isochorismate -> CO2 + 2-Succinyl-5-enolpyruvyl-6-hydroxy-3-cyclohexene-1-carboxylate  (cytosol)

9. 2-succinyl-6-hydroxy-2,4-cyclohexadiene-1-carboxylate synthase, EC 4.2.99.20
   2-Succinyl-5-enolpyruvyl-6-hydroxy-3-cyclohexene-1-carboxylate -> Pyruvate + SHCHC  (cytosol)

Subsystem: Ubiquinone and other terpenoid-quinone biosynthesis